# De Novo Triacylglycerol Biosynthesis TG(22:1(13Z)/18:3(6Z,9Z,12Z)/18:4(6Z,9Z,12Z,15Z)) (PW174116)

Organism: Rattus norvegicus
Category: Metabolic
Propagated by homology from PW024507

## Summary
A triglyceride (TG, triacylglycerol, TAG, or triacylglyceride) is an ester derived from glycerol and three fatty acids. Triglycerides are the main constituents of body fat in humans and other animals, as well as vegetable fat. They are also present in the blood to enable the bidirectional transference of adipose fat and blood glucose from the liver, and are a major component of human skin oils. (Wikipedia) De novo biosynthesis of triglycerides is also known as the phosphatidic acid pathway, and it is mainly associated with the liver and adipose tissue. All membrane-localized enzymes are coloured dark green in the image. First, dihydroxyacetone phosphate (or glycerone phosphate) from glycolysis is used by the cytosolic enzyme glycerol-3-phosphate dehydrogenase [NAD(+)] to synthesize sn-glycerol 3-phosphate. Second, the mitochondrial outer membrane enzyme glycerol-3-phosphate acyltransferase esterifies an acyl-group to the sn-1 position of sn-glycerol 3-phosphate to form 1-acyl-sn-glycerol 3-phosphate (lysophosphatidic acid or LPA). The next three steps are localized to the endoplasmic reticulum membrane. The enzyme 1-acyl-sn-glycerol-3-phosphate acyltransferase converts LPA into phosphatidic acid (1,2-diacyl-sn-glycerol 3-phosphate) by esterifying an acyl-group to the sn-2 position of the glycerol backbone. Next, magnesium-dependent phosphatidate phosphatase catalyzes the conversion of phosphatidic acid into diacylglycerol. Last, the enzyme diacylglycerol O-acyltransferase synthesizes triacylglycerol from diacylglycerol and a fatty acyl-CoA.

## Proteins
Glycerol-3-phosphate dehydrogenase [NAD(+)], cytoplasmic (Gpd1, Q5I0F4)

## Metabolites
Coenzyme A; DG(22:1(13Z)/18:3(6Z,9Z,12Z)/0:0); Dihydroxyacetone phosphate; Erucoyl-CoA; Glycerol 3-phosphate; Hydrogen Ion; LysoPA(22:1(13Z)/0:0); NAD; NADH; PA(22:1(13Z)/18:3(6Z,9Z,12Z)); Phosphate; Stearidonoyl-CoA; TG(22:1(13Z)/18:3(6Z,9Z,12Z)/18:4(6Z,9Z,12Z,15Z)); Water; γ-Linolenoyl-CoA

## Reactions among these elements
1. Dihydroxyacetone phosphate + NADH => Glycerol 3-phosphate + NAD; enzyme: Glycerol-3-phosphate dehydrogenase [NAD(+)], cytoplasmic
2. Erucoyl-CoA + Glycerol 3-phosphate => Coenzyme A + LysoPA(22:1(13Z)/0:0); enzyme: Glycerol-3-phosphate acyltransferase (Gpat2)
3. LysoPA(22:1(13Z)/0:0) + γ-Linolenoyl-CoA => Coenzyme A + PA(22:1(13Z)/18:3(6Z,9Z,12Z)); enzyme: 1-Acyl-sn-glycerol-3-phosphate acyltransferase
4. PA(22:1(13Z)/18:3(6Z,9Z,12Z)) + Water => DG(22:1(13Z)/18:3(6Z,9Z,12Z)/0:0) + Phosphate; enzyme: Phosphatidate phosphatase
5. DG(22:1(13Z)/18:3(6Z,9Z,12Z)/0:0) + Stearidonoyl-CoA => TG(22:1(13Z)/18:3(6Z,9Z,12Z)/18:4(6Z,9Z,12Z,15Z)) + Coenzyme A; enzyme: Diacylglycerol O-acyltransferase